# Biosynthesis of nucleotide sugars - Orrella daihaiensis
KEGG pathway odh01250
Organism: Orrella daihaiensis (Prokaryotes > Bacteria > Betaproteobacteria > Orrella)
Derived from the reference map by orthology, which does not show that the pathway is active here.
Only part of this genome's gene assignments is listed here.
Class: Pathway map

UDP-MurNAc biosynthesis, Fru-6P => UDP-MurNAc (module M00995, complete in this genome)
Step 1: D-Fructose 6-phosphate => D-Glucosamine 6-phosphate. L-Glutamine + D-Fructose 6-phosphate <=> L-Glutamate + D-Glucosamine 6-phosphate (R00768, EC 2.6.1.16). Catalysed by glutamine---fructose-6-phosphate transaminase (isomerizing): glmS (DHf2319_00880).
Step 2: D-Glucosamine 6-phosphate => alpha-D-Glucosamine 1-phosphate. alpha-D-Glucosamine 1-phosphate <=> D-Glucosamine 6-phosphate (R02060, EC 5.4.2.10). Catalysed by phosphoglucosamine mutase: glmM (DHf2319_02710).
Step 3: alpha-D-Glucosamine 1-phosphate => N-Acetyl-alpha-D-glucosamine 1-phosphate. Acetyl-CoA + alpha-D-Glucosamine 1-phosphate <=> CoA + N-Acetyl-alpha-D-glucosamine 1-phosphate (R05332, EC 2.3.1.157). Catalysed by bifunctional UDP-N-acetylglucosamine pyrophosphorylase / glucosamine-1-phosphate N-acetyltransferase: glmU (DHf2319_01200).
Step 4: N-Acetyl-alpha-D-glucosamine 1-phosphate => UDP-N-acetyl-alpha-D-glucosamine. UTP + N-Acetyl-alpha-D-glucosamine 1-phosphate <=> Diphosphate + UDP-N-acetyl-alpha-D-glucosamine (R00416, EC 2.7.7.23). Catalysed by bifunctional UDP-N-acetylglucosamine pyrophosphorylase / glucosamine-1-phosphate N-acetyltransferase: glmU.
Step 5: UDP-N-acetyl-alpha-D-glucosamine => UDP-N-acetyl-3-(1-carboxyvinyl)-D-glucosamine. Phosphoenolpyruvate + UDP-N-acetyl-alpha-D-glucosamine <=> UDP-N-acetyl-3-(1-carboxyvinyl)-D-glucosamine + Orthophosphate (R00660, EC 2.5.1.7). Catalysed by UDP-N-acetylglucosamine 1-carboxyvinyltransferase: murA (DHf2319_01335).
Step 6: UDP-N-acetyl-3-(1-carboxyvinyl)-D-glucosamine => UDP-N-acetylmuramate. UDP-N-acetylmuramate + NAD+ <=> UDP-N-acetyl-3-(1-carboxyvinyl)-D-glucosamine + NADH + H+ (R03191, EC 1.3.1.98). Catalysed by UDP-N-acetylmuramate dehydrogenase: murB (DHf2319_05845). Alternatively: UDP-N-acetylmuramate + NADP+ <=> UDP-N-acetyl-3-(1-carboxyvinyl)-D-glucosamine + NADPH + H+ (R03192, EC 1.3.1.98). Catalysed by UDP-N-acetylmuramate dehydrogenase: murB.

ADP-LDmanHep biosynthesis, sedoheptulose-7P => ADP-LDmanHep (module M00064, complete in this genome)
Step 1: Sedoheptulose 7-phosphate <=> D-glycero-beta-D-manno-Heptose 7-phosphate (R05645, EC 5.3.1.28). Catalysed by D-sedoheptulose 7-phosphate isomerase: DHf2319_01570.
Step 2: D-glycero-beta-D-manno-Heptose 7-phosphate => D-glycero-beta-D-manno-Heptose 1,7-bisphosphate. ATP + D-glycero-beta-D-manno-Heptose 7-phosphate <=> ADP + D-glycero-beta-D-manno-Heptose 1,7-bisphosphate (R05646, EC 2.7.1.167). Catalysed by D-glycero-beta-D-manno-heptose-7-phosphate kinase: rfaE1 (DHf2319_10150).
Step 3: D-glycero-beta-D-manno-Heptose 1,7-bisphosphate => D-glycero-beta-D-manno-Heptose 1-phosphate. D-glycero-beta-D-manno-Heptose 1,7-bisphosphate + H2O <=> D-glycero-beta-D-manno-Heptose 1-phosphate + Orthophosphate (R05647, EC 3.1.3.82). Catalysed by D-glycero-D-manno-heptose 1,7-bisphosphate phosphatase: gmhB (DHf2319_11000).
Step 4: D-glycero-beta-D-manno-Heptose 1-phosphate => ADP-D-glycero-beta-D-manno-heptose. ATP + D-glycero-beta-D-manno-Heptose 1-phosphate <=> Diphosphate + ADP-D-glycero-beta-D-manno-heptose (R05644, EC 2.7.7.70). Catalysed by D-glycero-beta-D-manno-heptose 1-phosphate adenylyltransferase: rfaE2 (DHf2319_01710).
Step 5: ADP-D-glycero-beta-D-manno-heptose <=> ADP-L-glycero-beta-D-manno-heptose (R05176, EC 5.1.3.20). Catalysed by ADP-L-glycero-D-manno-heptose 6-epimerase: rfaD (DHf2319_10145).

CMP-KDO biosynthesis, ribulose-5P => CMP-KDO (module M00063, complete in this genome)
Step 1: D-Ribulose 5-phosphate => D-Arabinose 5-phosphate. D-Arabinose 5-phosphate <=> D-Ribulose 5-phosphate (R01530, EC 5.3.1.13). Catalysed by arabinose-5-phosphate isomerase: DHf2319_01630.
Step 2: D-Arabinose 5-phosphate => 3-Deoxy-D-manno-octulosonate 8-phosphate. 3-Deoxy-D-manno-octulosonate 8-phosphate + Orthophosphate <=> Phosphoenolpyruvate + D-Arabinose 5-phosphate + H2O (R03254, EC 2.5.1.55). Catalysed by 2-dehydro-3-deoxyphosphooctonate aldolase (KDO 8-P synthase): kdsA (DHf2319_08720).
Step 3: 3-Deoxy-D-manno-octulosonate 8-phosphate => 3-Deoxy-D-manno-octulosonate. 3-Deoxy-D-manno-octulosonate 8-phosphate + H2O <=> 3-Deoxy-D-manno-octulosonate + Orthophosphate (R03350, EC 3.1.3.45). Catalysed by 3-deoxy-D-manno-octulosonate 8-phosphate phosphatase (KDO 8-P phosphatase): DHf2319_01625.
Step 4: 3-Deoxy-D-manno-octulosonate => CMP-3-deoxy-D-manno-octulosonate. CTP + 3-Deoxy-D-manno-octulosonate <=> Diphosphate + CMP-3-deoxy-D-manno-octulosonate (R03351, EC 2.7.7.38). Catalysed by 3-deoxy-manno-octulosonate cytidylyltransferase (CMP-KDO synthetase): kdsB (DHf2319_06955).

dTDP-L-Rha biosynthesis, Glc-1P => dTDP-L-Rha (module M00793, complete in this genome)
Step 1: D-Glucose 1-phosphate => dTDP-glucose. dTTP + D-Glucose 1-phosphate <=> Diphosphate + dTDP-glucose (R02328, EC 2.7.7.24). Catalysed by glucose-1-phosphate thymidylyltransferase: rfbA (DHf2319_13230).
Step 2: dTDP-glucose => dTDP-4-oxo-6-deoxy-D-glucose. dTDP-glucose <=> dTDP-4-oxo-6-deoxy-D-glucose + H2O (R06513, EC 4.2.1.46). Catalysed by dTDP-glucose 4,6-dehydratase: rfbB (DHf2319_13225).
Step 3: dTDP-4-oxo-6-deoxy-D-glucose <=> dTDP-4-dehydro-beta-L-rhamnose (R06514, EC 5.1.3.13). Catalysed by dTDP-4-dehydrorhamnose 3,5-epimerase: rfbC (DHf2319_13235).
Step 4: dTDP-4-dehydro-beta-L-rhamnose => dTDP-L-rhamnose. dTDP-L-rhamnose + NADP+ <=> dTDP-4-dehydro-beta-L-rhamnose + NADPH + H+ (R02777, EC 1.1.1.133). Catalysed by dTDP-4-dehydrorhamnose reductase: rfbD (DHf2319_13205).

UDP-MurNAc biosynthesis, anhMurNAc => UDP-MurNAc (module M00996, complete in this genome)
Step 1: 1,6-Anhydro-N-acetyl-beta-muramate => N-Acetylmuramic acid 6-phosphate. ATP + 1,6-Anhydro-N-acetyl-beta-muramate + H2O <=> ADP + N-Acetylmuramic acid 6-phosphate (R12755, EC 2.7.1.170). Catalysed by anhydro-N-acetylmuramic acid kinase: DHf2319_12075.
Step 2: N-Acetylmuramic acid 6-phosphate => N-Acetylmuramate. N-Acetylmuramic acid 6-phosphate + H2O <=> N-Acetylmuramate + Orthophosphate (R11785, EC 3.1.3.105). Catalysed by N-acetyl-D-muramate 6-phosphate phosphatase: DHf2319_10230.
Step 3: N-Acetylmuramate => N-Acetylmuramic acid alpha-1-phosphate. N-Acetylmuramate + ATP <=> N-Acetylmuramic acid alpha-1-phosphate + ADP (R11024, EC 2.7.1.221). Catalysed by N-acetylmuramate 1-kinase: DHf2319_11045.
Step 4: N-Acetylmuramic acid alpha-1-phosphate => UDP-N-acetylmuramate. N-Acetylmuramic acid alpha-1-phosphate + UTP <=> UDP-N-acetylmuramate + Diphosphate (R11025, EC 2.7.7.99). Catalysed by N-acetyl-alpha-D-muramate 1-phosphate uridylyltransferase: DHf2319_11050.

UDP-QuiNAc biosynthesis, UDP-GlcNAc => UDP-QuiNAc (module M01009, complete in this genome)
Step 1: UDP-N-acetyl-alpha-D-glucosamine => UDP-2-acetamido-4-dehydro-2,6-dideoxyglucose. UDP-N-acetyl-alpha-D-glucosamine <=> UDP-2-acetamido-4-dehydro-2,6-dideoxyglucose + H2O (R10266, EC 4.2.1.135). Catalysed by UDP-N-acetylglucosamine 4,6-dehydratase: DHf2319_06060.
Step 2: UDP-2-acetamido-4-dehydro-2,6-dideoxyglucose => UDP-2-acetamido-2,6-dideoxy-alpha-D-glucose. UDP-2-acetamido-4-dehydro-2,6-dideoxyglucose + NADPH + H+ <=> UDP-2-acetamido-2,6-dideoxy-alpha-D-glucose + NADP+ (R12556, EC 1.1.1.426). Catalysed by UDP-N-acetyl-alpha-D-quinovosamine dehydrogenase: DHf2319_10165. Alternatively: UDP-2-acetamido-4-dehydro-2,6-dideoxyglucose + NADH + H+ <=> UDP-2-acetamido-2,6-dideoxy-alpha-D-glucose + NAD+ (R12760, EC 1.1.1.426). Catalysed by UDP-N-acetyl-alpha-D-quinovosamine dehydrogenase: DHf2319_10165.

GDP-Man biosynthesis, Fru-6P => GDP-Man (module M01000, complete in this genome)
Step 1: D-Fructose 6-phosphate <=> D-Mannose 6-phosphate. D-Mannose 6-phosphate <=> D-Fructose 6-phosphate (R00772, EC 5.3.1.8). Catalysed by mannose-1-phosphate guanylyltransferase / mannose-6-phosphate isomerase: DHf2319_00340.
Step 2: D-Mannose 6-phosphate <=> D-Mannose 1-phosphate (R01818, EC 5.4.2.8). Catalysed by phosphomannomutase / phosphoglucomutase: DHf2319_02270.
Step 3: D-Mannose 1-phosphate => GDP-mannose. GTP + D-Mannose 1-phosphate <=> Diphosphate + GDP-mannose (R00885, EC 2.7.7.13). Catalysed by mannose-1-phosphate guanylyltransferase / mannose-6-phosphate isomerase: DHf2319_00340.

GDP-6-deoxy-Tal biosynthesis, GDP-Man => GDP-6-deoxy-Tal (module M01019, complete in this genome)
Step 1: GDP-mannose => GDP-4-dehydro-6-deoxy-D-mannose. GDP-mannose <=> GDP-4-dehydro-6-deoxy-D-mannose + H2O (R00888, EC 4.2.1.47). Catalysed by GDPmannose 4,6-dehydratase: gmd (DHf2319_09740).
Step 2: GDP-4-dehydro-6-deoxy-D-mannose => GDP-6-deoxy-D-talose. GDP-6-deoxy-D-talose + NAD+ <=> GDP-4-dehydro-6-deoxy-D-mannose + NADH + H+ (R03396, EC 1.1.1.135). Catalysed by GDP-6-deoxy-D-talose 4-dehydrogenase: DHf2319_09735. Alternatively: GDP-6-deoxy-D-talose + NADP+ <=> GDP-4-dehydro-6-deoxy-D-mannose + NADPH + H+ (R03398, EC 1.1.1.135). Catalysed by GDP-6-deoxy-D-talose 4-dehydrogenase: DHf2319_09735.

UDP-Glc biosynthesis, Glc => UDP-Glc (module M00549, partly present)
Step 1: alpha-D-Glucose => alpha-D-Glucose 6-phosphate. Reaction R01786 or R02189.
Step 2: alpha-D-Glucose 6-phosphate => D-Glucose 1-phosphate. D-Glucose 1-phosphate <=> alpha-D-Glucose 6-phosphate (R00959, EC 5.4.2.2). Catalysed by phosphomannomutase / phosphoglucomutase: DHf2319_02270.
Step 3: D-Glucose 1-phosphate => UDP-glucose. UTP + D-Glucose 1-phosphate <=> Diphosphate + UDP-glucose (R00289, EC 2.7.7.9). Catalysed by UTP--glucose-1-phosphate uridylyltransferase: galU (DHf2319_05740).

GDP-DDmanHep biosynthesis, sedoheptulose-7P => GDP-DDmanHep (module M01028, partly present)
Step 1: Sedoheptulose 7-phosphate <=> D-glycero-alpha-D-manno-Heptose 7-phosphate (R09769, EC 5.3.1.28). Catalysed by D-sedoheptulose 7-phosphate isomerase: DHf2319_01570.
Step 2: D-glycero-alpha-D-manno-Heptose 7-phosphate => D-glycero-alpha-D-manno-Heptose 1,7-bisphosphate. Reaction R09770.
Step 3: D-glycero-alpha-D-manno-Heptose 1,7-bisphosphate => D-glycero-alpha-D-manno-Heptose 1-phosphate. D-glycero-alpha-D-manno-Heptose 1,7-bisphosphate + H2O <=> D-glycero-alpha-D-manno-Heptose 1-phosphate + Orthophosphate (R09771, EC 3.1.3.83). Catalysed by D-glycero-D-manno-heptose 1,7-bisphosphate phosphatase: gmhB.
Step 4: D-glycero-alpha-D-manno-Heptose 1-phosphate => GDP-D-glycero-alpha-D-manno-heptose. Reaction R09772.

Further reactions
- CDP-4-dehydro-6-deoxy-D-glucose => CDP-4-dehydro-3,6-dideoxy-D-glucose. CDP-4-dehydro-3,6-dideoxy-D-glucose + NAD+ + H2O <=> CDP-4-dehydro-6-deoxy-D-glucose + NADH + H+ (R03391, EC 1.17.1.1). Catalysed by CDP-4-dehydro-6-deoxyglucose reductase, E3: DHf2319_04900.
- CDP-4-dehydro-6-deoxy-D-glucose => CDP-4-dehydro-3,6-dideoxy-D-glucose. CDP-4-dehydro-3,6-dideoxy-D-glucose + NADP+ + H2O <=> CDP-4-dehydro-6-deoxy-D-glucose + NADPH + H+ (R03392, EC 1.17.1.1). Catalysed by CDP-4-dehydro-6-deoxyglucose reductase, E3: DHf2319_04900.
- UDP-glucose => UDP-glucuronate. UDP-glucose + H2O + 2 NAD+ <=> UDP-glucuronate + 2 NADH + 2 H+ (R00286, EC 1.1.1.22). Catalysed by UDPglucose 6-dehydrogenase: DHf2319_08050.
- GDP-4-dehydro-6-deoxy-D-mannose => GDP-L-fucose. GDP-L-fucose + NADP+ <=> GDP-4-dehydro-6-deoxy-D-mannose + NADPH + H+ (R05692, EC 1.1.1.271). Catalysed by GDP-L-fucose synthase: DHf2319_04520.
- UDP-glucose <=> UDP-alpha-D-galactose (R00291, EC 5.1.3.2). Catalysed by UDP-glucose 4-epimerase: galE (DHf2319_06090), DHf2319_11800.
- alpha-D-Glucose 6-phosphate <=> D-Fructose 6-phosphate (R13199, EC 5.3.1.9). Catalysed by glucose-6-phosphate isomerase: pgi (DHf2319_02265).
- N-Acetyl-D-glucosamine => N-Acetyl-alpha-D-glucosamine 1-phosphate. N-Acetyl-D-glucosamine + ATP <=> N-Acetyl-alpha-D-glucosamine 1-phosphate + ADP (R08968, EC 2.7.1.162, 2.7.1.-). Catalysed by N-acetylmuramate 1-kinase: DHf2319_11045.
- D-Fructose => D-Fructose 6-phosphate. ATP + D-Fructose <=> ADP + D-Fructose 6-phosphate (R00760, EC 2.7.1.4). Catalysed by fructokinase: DHf2319_01975.

Modules complete in this genome
- CMP-KDO biosynthesis, ribulose-5P => CMP-KDO (M00063)
- ADP-LDmanHep biosynthesis, sedoheptulose-7P => ADP-LDmanHep (M00064)
- dTDP-L-Rha biosynthesis, Glc-1P => dTDP-L-Rha (M00793)
- UDP-GlcNAc biosynthesis, prokaryotes, Fru-6P => UDP-GlcNAc (M00909)
- UDP-MurNAc biosynthesis, Fru-6P => UDP-MurNAc (M00995)
- GDP-L-Fuc biosynthesis, GDP-Man => GDP-L-Fuc (M01016)
- UDP-QuiNAc biosynthesis, UDP-GlcNAc => UDP-QuiNAc (M01009)
- UDP-MurNAc biosynthesis, anhMurNAc => UDP-MurNAc (M00996)
- GDP-Man biosynthesis, Fru-6P => GDP-Man (M01000)
- GDP-6-deoxy-Tal biosynthesis, GDP-Man => GDP-6-deoxy-Tal (M01019)
